mono-trans, poly-cis decaprenyl phosphate biosynthesis in an organism or community that the file does not name
Subsystem of SRR22360830_bin.16 (ParkinsonLab/Chicken_microbiome), a genome-scale metabolic model of an organism or community that the file does not name. It holds 4 reactions and 2 genes.

1. Isopentenyl-diphosphate delta3-delta2-isomerase (rxn00830_c0), EC 5.3.3.2
   Isopentenyldiphosphate <-> DMAPP  (cytosol)

2. Dimethylallyl-diphosphate:isopentenyl-diphosphate (rxn01213_c0), EC 2.5.1.1
   Isopentenyldiphosphate + DMAPP <-> PPi + H+ + Geranyldiphosphate  (cytosol)
   Genes: k141_71767_6985_6197

3. Isopentenyl phosphate isomerase (rxn13773_c0), EC 5.3.3.2
   Isopentenyl phosphate <-> DMAP  (cytosol)

4. (2Z,6E)-farnesyl-diphosphate:isopentenyl-diphosphate farnesylcistransferase (adding 7 isopentenyl units) (rxn16106_c0), EC 2.5.1.86
   7 Isopentenyldiphosphate + (2Z,6E)-Farnesyl diphosphate -> 7 PPi + 9 H+ + (2Z,6Z,10Z,14Z,18Z,22Z,26Z,30Z,34E)-Decaprenyl diphosphate  (cytosol)
   Genes: k141_8324_4612_3896

Genes: k141_71767_6985_6197, k141_8324_4612_3896